Path2Models BMID000000142823: Methane metabolism
Organism: Pyrococcus sp. ST04
19 reactions and 24 genes.
The model assigns no subsystems; reactions are grouped by the KEGG pathway of their KEGG reaction, so a group may be only a fragment of its pathway. Arrows are two-way because the pipeline did not curate directions.

1. D-fructose-1,6-bisphosphate D-glyceraldehyde-3-phosphate-lyase (glycerone-phosphate-forming) (MNXR2184_i), EC 4.1.2.13
   D-fructofuranose 1,6-bisphosphate(4-) <=> D-glyceraldehyde 3-phosphate + glycerone phosphate  (intracellular)
   Genes: fba [Py04_0181] or fbp [Py04_0719]

2. D-Fructose-1,6-bisphosphate 1-phosphohydrolase (MNXR39683_i), EC 3.1.3.11
   H2O + D-fructofuranose 1,6-bisphosphate(4-) <=> beta-D-fructofuranose 6-phosphate(2-) + phosphate  (intracellular)
   Genes: fbp [Py04_0719] or PY04_RS03220 [Py04_0618] or pfkC [Py04_1537]

3. D-arabino-hex-3-ulose-6-phosphate isomerase (MNXR36673_i), EC 5.3.1.27
   beta-D-fructofuranose 6-phosphate(2-) <=> D-arabino-hex-3-ulose 6-phosphate(2-)  (intracellular)
   Genes: hxlAB [Py04_0376]

4. D-arabino-hex-3-ulose-6-phosphate formaldehyde-lyase (D-ribulose-5-phosphate-forming) (MNXR5933_i), EC 4.1.2.-, 4.1.2.43
   D-ribulose 5-phosphate(2-) + formaldehyde <=> D-arabino-hex-3-ulose 6-phosphate(2-)  (intracellular)
   Genes: hxlAB [Py04_0376]

5. ATP:D-fructose-6-phosphate 1-phosphotransferase (MNXR39694_i), EC 2.7.1.11
   H(+) + D-fructofuranose 1,6-bisphosphate(4-) + ADP <=> ATP + beta-D-fructofuranose 6-phosphate(2-)  (intracellular)
   Genes: PY04_RS03220 [Py04_0618] or fbp [Py04_0719] or pfkC [Py04_1537]

6. O-phospho-L-serine phosphohydrolase (MNXR4486_i), EC 3.1.3.2, 3.1.3.26, 3.1.3.3, 3.1.3.8
   H2O + O-phospho-L-serine <=> L-serine + phosphate  (intracellular)
   Genes: PY04_RS00105 [Py04_0019]

7. 5,10-Methylenetetrahydrofolate:glycine hydroxymethyltransferase (MNXR2619_i), EC 2.1.2.1
   (6R)-5,10-methylenetetrahydrofolate + H2O + glycine <=> L-serine + (6S)-5,6,7,8-tetrahydrofolate  (intracellular)
   Genes: glyA [Py04_1543] or gcvT [Py04_0944]

8. 5,10-methylenetetrahydromethanopterin:glycine hydroxymethyltransferase (MNXR18595_i), EC 2.1.2.-, 2.1.2.1
   H2O + glycine + 5,10-methylenetetrahydromethanopterin(3-) <=> L-serine + 5,6,7,8-tetrahydromethanopterin(3-)  (intracellular)
   Genes: glyA [Py04_1543]

9. L-Serine:glyoxylate aminotransferase (MNXR5465_i), EC 2.6.1.45
   L-serine + glyoxylate <=> glycine + 3-hydroxypyruvate  (intracellular)
   Genes: glyA [Py04_1543]

10. phosphate:oxaloacetate carboxy-lyase (adding phosphate;phosphoenolpyruvate-forming) (MNXR4381_i), EC 4.1.1.31
   H(+) + oxaloacetate + phosphate <=> CO(2) + H2O + phosphoenolpyruvate  (intracellular)
   Genes: ppcA [Py04_0074] or PY04_RS02285 [Py04_0438]

11. pyruvate:ferredoxin 2-oxidoreductase (CoA-acetylating) (MNXR56605_i), EC 1.2.7.-, 1.2.7.1
   H(+) + CO(2) + reduced ferredoxin + acetyl-CoA(4-) <=> CoA + oxidized ferredoxin + pyruvate  (intracellular)
   Genes: porB [Py04_1076] or porA [Py04_1077] or porD [Py04_1078] or PY04_RS05645 [Py04_1079] or porA [Py04_1080] or PY04_RS05660 [Py04_1082]

12. ATP:pyruvate,water phosphotransferase (MNXR4414_i), EC 2.7.9.2
   H2O + pyruvate + ATP <=> 2 H(+) + AMP + phosphoenolpyruvate + phosphate  (intracellular)
   Genes: ppsA [Py04_0173] or pyk [Py04_1124]

13. 2-phospho-D-glycerate hydro-lyase (phosphoenolpyruvate-forming) (MNXR1898_i), EC 4.2.1.11
   H2O + phosphoenolpyruvate <=> 2-phospho-D-glycerate  (intracellular)
   Genes: eno [Py04_0371] or PY04_RS07960 [Py04_1522]

14. 2-Phospho-D-glycerate 2,3-phosphomutase (MNXR4195_i), EC 5.4.2.1, 5.4.2.4
   3-phospho-D-glycerate <=> 2-phospho-D-glycerate  (intracellular)
   Genes: PY04_RS00580 [Py04_0108]

15. Formate:NAD+ oxidoreductase (MNXR2200_i), EC 1.2.1.2
   formate + NAD(+) <=> NADH(2-) + CO(2)  (intracellular)
   Genes: fdhF [Py04_1234]

16. Formylmethanofuran:(acceptor) oxidoreductase (MNXR56435_i), EC 1.2.99.5
   4 H(+) + methanofuranate(4-) + CO(2) + AH2 <=> N-formylmethanofuran(5-) + H2O + an oxidized electron acceptor  (intracellular)
   Genes: PY04_RS04340 [Py04_0831]

17. R08060 (MNXR17801_i), EC 1.2.99.5
   N-formylmethanofuran(5-) + H2O <=> methanofuranate(4-) + formate  (intracellular)
   Genes: PY04_RS04340 [Py04_0831]

18. formate:NADP+ oxidoreductase (MNXR6148_i), EC 1.2.1.2, 1.2.1.43
   formate + NADP(+) <=> CO(2) + NADPH  (intracellular)
   Genes: fdhF [Py04_1234]

19. 3-Phospho-D-glycerate:NAD+ 2-oxidoreductase (MNXR4184_i), EC 1.1.1.95
   H(+) + NADH(2-) + 3-phospho-hydroxypyruvate <=> 3-phospho-D-glycerate + NAD(+)  (intracellular)
   Genes: PY04_RS02930 [Py04_0564] or PY04_RS07100 [Py04_1357]